Fatty acid synthesis in Bacillus fordii DSM 16014 CIP 108821
Subsystem of EMBL GEMs Bacillus fordii DSM 16014 CIP 108821, a genome-scale metabolic model of Bacillus fordii DSM 16014 CIP 108821. It holds 3 reactions and 6 genes.
The model file names no subsystems; reactions are grouped by the subsystem or pathway that their identifiers have in BiGG, VMH, KEGG or MetaCyc, so a group may be only a fragment of its pathway.

- Acetyl-CoA + 23 H+ + 8 Malonyl-CoA + 16 NADPH => 8 CO2 + 9 CoA + 7 H2O + 16 NADP+ + Octadecanoate (n-C18:0) in the cytosol. B-ketoacyl synthetase (octadecanoate) (EC 2.3.1.41), encoded by WP_018705172.1 and WP_018705173.1 and WP_018705426.1 and WP_018706252.1 and WP_026319675.1 and WP_026319779.1.
- Acetyl-CoA + 22 H+ + 8 Malonyl-CoA + 15 NADPH => 8 CO2 + 9 CoA + 7 H2O + 15 NADP+ + Octadecenoate (n-C18:1) in the cytosol. B-ketoacyl synthetase (n-C18:1), encoded by WP_018705172.1 and WP_018705173.1 and WP_018705426.1 and WP_018706252.1 and WP_026319675.1 and WP_026319779.1.
- Acetyl-CoA + 19 H+ + 7 Malonyl-CoA + 13 NADPH => 7 CO2 + 8 CoA + 6 H2O + Hexadecenoate (n-C16:1) + 13 NADP+ in the cytosol. B-ketoacyl synthetase (n-C16:1), encoded by WP_018705172.1 and WP_018705173.1 and WP_018705426.1 and WP_018706252.1 and WP_026319675.1 and WP_026319779.1.

Genes: WP_018705172.1, WP_018705173.1, WP_018705426.1, WP_018706252.1, WP_026319675.1, WP_026319779.1